De Novo Triacylglycerol Biosynthesis TG(i-20:0/i-13:0/i-18:0) (SMP0111209, PW112252)

Organism: Bos taurus
Category: Metabolite Pathway / Metabolic
Propagated by homology from SMP0040412

Summary
A triglyceride (TG, triacylglycerol, TAG, or triacylglyceride) is an ester derived from glycerol and three fatty acids. Triglycerides are the main constituents of body fat in humans and other animals, as well as vegetable fat. They are also present in the blood to enable the bidirectional transference of adipose fat and blood glucose from the liver, and are a major component of human skin oils (Wikipedia). De novo biosynthesis of triglycerides is also known as the phosphatidic acid pathway, and it is mainly associated with the liver and adipose tissue. All membrane-localized enzymes are coloured dark green in the image. First, dihydroxyacetone phosphate (or glycerone phosphate) from glycolysis is used by the cytosolic enzyme glycerol-3-phosphate dehydrogenase [NAD(+)] to synthesize sn-glycerol 3-phosphate. Second, the mitochondrial outer membrane enzyme glycerol-3-phosphate acyltransferase esterifies an acyl-group to the sn-1 position of sn-glycerol 3-phosphate to form 1-acyl-sn-glycerol 3-phosphate (lysophosphatidic acid or LPA). The next three steps are localized to the endoplasmic reticulum membrane. The enzyme 1-acyl-sn-glycerol-3-phosphate acyltransferase converts LPA into phosphatidic acid (1,2-diacyl-sn-glycerol 3-phosphate) by esterifying an acyl-group to the sn-2 position of the glycerol backbone. Next, magnesium-dependent phosphatidate phosphatase catalyzes the conversion of phosphatidic acid into diacylglycerol. Last, the enzyme diacylglycerol O-acyltransferase synthesizes triacylglycerol from diacylglycerol and a fatty acyl-CoA.

Reactions
1. NADH + Dihydroxyacetone phosphate + Hydrogen Ion => NAD + Glycerol 3-phosphate; enzyme: Glycerol-3-phosphate dehydrogenase [NAD(+)], cytoplasmic (GPD1)
2. Isoeicosanoyl-CoA + Glycerol 3-phosphate => Coenzyme A + LPA(i-20:0/0:0); enzyme: Dihydroxyacetone phosphate acyltransferase (GNPAT)
3. Transport: LPA(i-20:0/0:0) [Mitochondrial Outer Membrane] => LPA(i-20:0/0:0) [Endoplasmic Reticulum Membrane]
4. LPA(i-20:0/0:0) + Isotridecanoyl-CoA => Coenzyme A + PA(i-20:0/i-13:0); enzyme: 1-acyl-sn-glycerol-3-phosphate acyltransferase alpha (AGPAT1)
5. PA(i-20:0/i-13:0) + Water => DG(i-20:0/i-13:0/0:0) + Phosphate; enzyme: Lipin 1 (LPIN1)
6. Isooctadecanoyl-CoA + DG(i-20:0/i-13:0/0:0) => Coenzyme A + TG(i-20:0/i-13:0/i-18:0); enzyme: Diacylglycerol O-acyltransferase 1 (DGAT1)

Linked pathways
Glycolysis via Dihydroxyacetone phosphate

Proteins
Glycerol-3-phosphate dehydrogenase [NAD(+)], cytoplasmic (GPD1, Q5EA88); Dihydroxyacetone phosphate acyltransferase (GNPAT, A4IF87); Lipin 1 (LPIN1, E1BPE8); Diacylglycerol O-acyltransferase 1 (DGAT1, Q8MK44); 1-acyl-sn-glycerol-3-phosphate acyltransferase alpha (AGPAT1, Q95JH2)

Metabolites
Coenzyme A; DG(i-20:0/i-13:0/0:0); Dihydroxyacetone phosphate; Glycerol 3-phosphate; Hydrogen Ion; Isoeicosanoyl-CoA; Isooctadecanoyl-CoA; Isotridecanoyl-CoA; LPA(i-20:0/0:0); NAD; NADH; PA(i-20:0/i-13:0); Phosphate; TG(i-20:0/i-13:0/i-18:0); Water

References
PMID 8944226, PMID 16305752, PMID 11860120, PMID 19393038, PMID 11827942, PMID 12077321